One subsystem of v4.1.2 (Halion1/dFBA-Y.lipo), a genome-scale metabolic model of Yarrowia lipolytica: 279 reactions and 200 genes (part 3 of 3).

187. arginase, EC 3.5.3.1
   H2O + L-arginine -> ornithine + urea  (cytoplasm)
   Genes: YALI0E07535g
   Note: Reaction included due to orthology and bidirectional BLAST with S. cerevisiae gene, added by getModelFromHomology

188. ornithine carbamoyltransferase, EC 2.1.3.3
   carbamoyl phosphate + ornithine -> H+ + L-citrulline + phosphate  (cytoplasm)
   Genes: YALI0D14894g
   Note: Reaction included due to orthology and bidirectional BLAST with S. cerevisiae gene, added by getModelFromHomology

189. argininosuccinate synthase, EC 6.3.4.5
   ATP + L-aspartate + L-citrulline <-> (N(omega)-L-arginino)succinic acid + AMP + diphosphate + H+  (cytoplasm)
   Evidence: PMID 35347
   Note: Identified by MENECO to produce biomass components

190. ornithine decarboxylase, EC 4.1.1.17
   H+ + ornithine -> carbon dioxide + putrescine  (cytoplasm)
   Genes: YALI0B11330g
   Note: Reaction included due to bidirectional BLAST with S. cerevisiae gene, added by getModelFromHomology

191. mitochondrial alcohol dehydrogenase, EC 1.1.1.1
   acetaldehyde + H+ + NADH -> ethanol + NAD  (mitochondrion)
   Genes: YALI0A15147g or YALI0A16379g or YALI0D25630g or YALI0E07766g or YALI0E17787g
   Evidence: PMID 12499363
   Note: Reaction included due to orthology with S. cerevisiae gene, added by getModelFromHomology

192. aldehyde dehydrogenase (2-methylbutanol, NAD), EC 1.1.1.1
   2-methylbutanal + H+ + NADH -> 2-methylbutanol + NAD  (mitochondrion)
   Genes: YALI0A15147g or YALI0A16379g or YALI0D25630g or YALI0E07766g or YALI0E17787g
   Evidence: PMID 12499363
   Note: Reaction included due to orthology with S. cerevisiae gene, added by getModelFromHomology

193. aldehyde dehydrogenase (2-phenylethanol, NAD), EC 1.1.1.-, 1.1.1.1, 1.1.1.284
   H+ + NADH + phenylacetaldehyde -> 2-phenylethanol + NAD  (cytoplasm)
   Genes: YALI0A15147g or YALI0A16379g or YALI0D25630g or YALI0E07766g or YALI0E17787g or YALI0F09603g
   Evidence: PMID 12702265
   Note: Reaction included due to orthology with S. cerevisiae gene, added by getModelFromHomology

194. aldehyde dehydrogenase (2-phenylethanol, NAD), EC 1.1.1.1
   H+ + NADH + phenylacetaldehyde -> 2-phenylethanol + NAD  (mitochondrion)
   Genes: YALI0A15147g or YALI0A16379g or YALI0D25630g or YALI0E07766g or YALI0E17787g
   Evidence: PMID 12499363
   Note: Reaction included due to orthology with S. cerevisiae gene, added by getModelFromHomology

195. aldehyde dehydrogenase (acetylaldehyde, NAD), EC 1.2.1.5
   acetaldehyde + H2O + NAD -> acetate + 2 H+ + NADH  (mitochondrion)
   Genes: YALI0C03025g or YALI0D07942g or YALI0E00264g or YALI0F04444g
   Evidence: PMID 15256563
   Note: Reaction included due to orthology with S. cerevisiae gene, added by getModelFromHomology

196. aldehyde dehydrogenase (indole-3-acetaldehyde, NAD), EC 1.2.1.5
   H2O + indol-3-ylacetaldehyde + NAD -> 2 H+ + indole-3-acetate + NADH  (mitochondrion)
   Genes: YALI0C03025g or YALI0D07942g or YALI0E00264g or YALI0F04444g
   Note: Reaction included due to orthology with S. cerevisiae gene, added by getModelFromHomology

197. aldehyde dehydrogenase (isoamyl alcohol, NAD), EC 1.1.1.1
   3-methylbutanal + H+ + NADH -> isoamylol + NAD  (mitochondrion)
   Genes: YALI0A15147g or YALI0A16379g or YALI0D25630g or YALI0E07766g or YALI0E17787g
   Evidence: PMID 12499363
   Note: Reaction included due to orthology with S. cerevisiae gene, added by getModelFromHomology

198. aldehyde dehydrogenase (isobutyl alcohol, NAD), EC 1.1.1.1
   H+ + isobutyraldehyde + NADH -> isobutanol + NAD  (mitochondrion)
   Genes: YALI0A15147g or YALI0A16379g or YALI0D25630g or YALI0E07766g or YALI0E17787g
   Evidence: PMID 12499363
   Note: Reaction included due to orthology with S. cerevisiae gene, added by getModelFromHomology

199. aldehyde dehydrogenase (tryptophol, NAD), EC 1.1.1.1
   H+ + indol-3-ylacetaldehyde + NADH -> NAD + tryptophol  (mitochondrion)
   Genes: YALI0A15147g or YALI0A16379g or YALI0D25630g or YALI0E07766g or YALI0E17787g
   Evidence: PMID 12499363
   Note: Reaction included due to orthology with S. cerevisiae gene, added by getModelFromHomology

200. Aminobutyraldehyde dehydrogenase, EC 1.2.1.5
   4-aminobutanal + H2O + NAD -> gamma-aminobutyrate + 2 H+ + NADH  (mitochondrion)
   Genes: YALI0C03025g or YALI0D07942g or YALI0E00264g or YALI0F04444g

201. aspartate kinase, EC 2.7.2.4
   ATP + L-aspartate -> 4-phospho-L-aspartate + ADP  (cytoplasm)
   Genes: YALI0D11704g
   Evidence: PMID 9315655
   Note: Reaction included due to orthology and bidirectional BLAST with S. cerevisiae gene, added by getModelFromHomology

202. aspartate-semialdehyde dehydrogenase, EC 1.2.1.11
   4-phospho-L-aspartate + H+ + NADPH -> L-aspartate 4-semialdehyde + NADP(+) + phosphate  (cytoplasm)
   Genes: YALI0D13596g
   Evidence: PMID 2570346
   Note: Reaction included due to orthology and bidirectional BLAST with S. cerevisiae gene, added by getModelFromHomology

203. homoserine dehydrogenase (NADH), EC 1.1.1.3
   H+ + L-aspartate 4-semialdehyde + NADH -> L-homoserine + NAD  (cytoplasm)
   Genes: YALI0D01089g
   Evidence: PMID 8500624, 11341914
   Note: Reaction included due to orthology and bidirectional BLAST with S. cerevisiae gene, added by getModelFromHomology

204. homoserine dehydrogenase (NADP), EC 1.1.1.3
   H+ + L-aspartate 4-semialdehyde + NADPH -> L-homoserine + NADP(+)  (cytoplasm)
   Genes: YALI0D01089g
   Evidence: PMID 8500624
   Note: Reaction included due to orthology and bidirectional BLAST with S. cerevisiae gene, added by getModelFromHomology

205. C-s24 sterol reductase, EC 1.3.1.71
   ergosta-5,7,22,24(28)-tetraen-3beta-ol + H+ + NADPH -> ergosterol + NADP(+)  (endoplasmic reticulum)
   Genes: YALI0D19206g
   Note: Reaction included due to orthology and bidirectional BLAST with S. cerevisiae gene, added by getModelFromHomology

206. CAAX farnesyltransferase, EC 2.5.1.58
   4-hydroxybenzoate + nonaprenyl diphosphate <-> diphosphate + 2 H+ + nonaprenyl 4-hydroxybenzoate  (cytoplasm)
   Genes: YALI0D14762g and YALI0B16126g
   Evidence: PMID 1763050
   Note: Reaction included due to orthology with S. cerevisiae gene, added by getModelFromHomology

207. catalase, EC 1.11.1.6
   2 hydrogen peroxide -> 2 H2O + oxygen  (cytoplasm)
   Genes: YALI0E34265g or YALI0E34749g or YALI0F30987g
   Evidence: PMID 3536508

208. catalase, EC 1.11.1.6
   2 hydrogen peroxide -> 2 H2O + oxygen  (peroxisome)
   Genes: YALI0E34265g or YALI0E34749g or YALI0F30987g
   Evidence: PMID 9931255

209. citrate to cis-aconitate(3-), cytoplasmic, EC 4.2.1.3
   citrate <-> cis-aconitate + H2O  (cytoplasm)
   Genes: YALI0D09361g or YALI0E14949g
   Evidence: PMID 15975908

210. cis-aconitate(3-) to isocitrate, EC 4.2.1.3
   cis-aconitate + H2O <-> isocitrate  (cytoplasm)
   Genes: YALI0D09361g or YALI0E14949g
   Evidence: PMID 15975908

211. cysteine synthase, EC 2.5.1.47, 2.5.1.49
   hydrogen sulfide + O-acetyl-L-serine -> acetate + H+ + L-cysteine  (cytoplasm)
   Genes: YALI0D25168g
   Evidence: PMID 21623372, 7765825
   Note: Reaction included due to orthology and bidirectional BLAST with S. cerevisiae gene, added by getModelFromHomology

212. formaldehyde dehydrogenase, EC 1.1.1.-, 1.1.1.1, 1.1.1.284
   formaldehyde + glutathione + NAD -> H+ + NADH + S-formylglutathione  (cytoplasm)
   Genes: YALI0F09603g
   Note: Reaction included due to orthology and bidirectional BLAST with S. cerevisiae gene, added by getModelFromHomology

213. hexokinase (D-fructose:ATP), EC 2.7.1.1
   ATP + D-fructose -> ADP + D-fructose 6-phosphate + H+  (cytoplasm)
   Genes: YALI0B22308g
   Note: Reaction included due to bidirectional BLAST with S. cerevisiae gene, added by getModelFromHomology

214. hexokinase (D-glucose:ATP), EC 2.7.1.1, 2.7.1.2
   ATP + D-glucose -> ADP + D-glucose 6-phosphate + H+  (cytoplasm)
   Genes: YALI0B22308g or YALI0E15488g
   Evidence: PMID 6394965
   Note: Reaction included due to bidirectional BLAST with S. cerevisiae gene, added by getModelFromHomology

215. myo-inositol-1-phosphate synthase, EC 5.5.1.4
   D-glucose 6-phosphate -> 1D-myo-inositol 1-phosphate  (cytoplasm)
   Genes: YALI0B04312g
   Note: Reaction included due to orthology and bidirectional BLAST with S. cerevisiae gene, added by getModelFromHomology

216. phosphoglucomutase, EC 5.4.2.2
   D-glucose 6-phosphate <-> D-glucose 1-phosphate  (cytoplasm)
   Genes: YALI0E02090g
   Evidence: PMID 18042468, 8119301
   Note: Reaction included due to orthology and bidirectional BLAST with S. cerevisiae gene, added by getModelFromHomology

217. UTP-glucose-1-phosphate uridylyltransferase, EC 2.7.7.9
   D-glucose 1-phosphate + H+ + UTP <-> diphosphate + UDP-D-glucose  (cytoplasm)
   Genes: YALI0A02310g
   Evidence: PMID 7588797
   Note: Reaction included due to orthology and bidirectional BLAST with S. cerevisiae gene, added by getModelFromHomology

218. UDPglucose 4-epimerase, EC 5.1.3.2, 5.1.3.3
   UDP-D-glucose <-> UDP-D-galactose  (cytoplasm)
   Genes: YALI0E26829g
   Note: Reaction included due to orthology and bidirectional BLAST with S. cerevisiae gene, added by getModelFromHomology

219. hexokinase (D-mannose:ATP), EC 2.7.1.1
   ATP + D-mannose -> ADP + D-mannose 6-phosphate + H+  (cytoplasm)
   Genes: YALI0B22308g
   Note: Reaction included due to bidirectional BLAST with S. cerevisiae gene, added by getModelFromHomology

220. phosphomannomutase, EC 5.4.2.8
   D-mannose 1-phosphate <-> D-mannose 6-phosphate  (cytoplasm)
   Genes: YALI0D13112g
   Note: Reaction included due to bidirectional BLAST with S. cerevisiae gene, added by getModelFromHomology

221. isocitrate dehydrogenase (NADP+), peroxisomal, EC 1.1.1.42
   isocitrate + NADP(+) -> 2-oxoglutarate + carbon dioxide + NADPH  (peroxisome)
   Genes: YALI0F04095g
   Evidence: PMID 9175438
   Note: Reaction included due to orthology and bidirectional BLAST with S. cerevisiae gene, added by getModelFromHomology

222. aspartate transaminase, EC 2.6.1.1
   2-oxoglutarate + L-aspartate <-> L-glutamate + oxaloacetate  (peroxisome)
   Genes: YALI0B02178g or YALI0F29337g
   Evidence: PMID 9288922
   Note: Reaction included due to bidirectional BLAST with S. cerevisiae gene, added by getModelFromHomology

223. tyrosine transaminase, EC 2.6.1.1
   3-(4-hydroxyphenyl)pyruvate + L-glutamate -> 2-oxoglutarate + L-tyrosine  (peroxisome)
   Genes: YALI0B02178g or YALI0F29337g
   Note: Reaction included due to bidirectional BLAST with S. cerevisiae gene, added by getModelFromHomology

224. L-erythro-4-hydroxyglutamate:2-oxoglutarate aminotransferase, EC 2.6.1.1
   2-oxoglutarate + erythro-4-hydroxy-L-glutamic acid -> 4-hydroxy-2-oxoglutarate + L-glutamate  (peroxisome)
   Genes: YALI0B02178g or YALI0F29337g
   Note: Reaction included due to bidirectional BLAST with S. cerevisiae gene, added by getModelFromHomology

225. malate dehydrogenase, peroxisomal, EC 1.1.1.37
   (S)-malate + NAD <-> H+ + NADH + oxaloacetate  (peroxisome)
   Genes: YALI0D16753g or YALI0E14190g
   Evidence: PMID 9175438
   Note: Reaction included due to bidirectional BLAST with S. cerevisiae gene, added by getModelFromHomology

226. itaconate-CoA ligase (ADP-forming), EC 6.2.1.5
   ATP + coenzyme A + itaconate <-> ADP + itaconyl-CoA + phosphate  (mitochondrion)
   Genes: YALI0D04741g and YALI0E24013g
   Evidence: PMID 9874242
   Note: Reaction included due to orthology and bidirectional BLAST with S. cerevisiae gene, added by getModelFromHomology

227. L-allo-threonine aldolase, EC 4.1.2.48
   L-allothreonine -> acetaldehyde + L-glycine  (cytoplasm)
   Genes: YALI0A21417g
   Evidence: PMID 9151955
   Note: Reaction included due to orthology and bidirectional BLAST with S. cerevisiae gene, added by getModelFromHomology

228. L-hydroxyproline reductase (NADP), EC 1.5.1.2
   1-pyrroline-3-hydroxy-5-carboxylic acid + 2 H+ + NADPH -> L-proline + NADP(+)  (cytoplasm)
   Genes: YALI0B14399g
   Note: Reaction included due to orthology with S. cerevisiae gene, added by getModelFromHomology

229. L-threonine deaminase, EC 4.3.1.17, 4.3.1.19
   L-threonine -> 2-oxobutanoate + ammonium  (cytoplasm)
   Genes: YALI0E10307g
   Evidence: PMID 1628804
   Note: Reaction included due to bidirectional BLAST with S. cerevisiae gene, added by getModelFromHomology

230. L-threonine deaminase, EC 4.3.1.19
   L-threonine -> 2-oxobutanoate + ammonium  (mitochondrion)
   Genes: YALI0D02497g
   Evidence: PMID 3289762
   Note: Reaction included due to orthology and bidirectional BLAST with S. cerevisiae gene, added by getModelFromHomology

231. 2-aceto-2-hydroxybutanoate synthase, EC 2.2.1.6
   2-oxobutanoate + H+ + pyruvate -> (S)-2-acetyl-2-hydroxybutanoate + carbon dioxide  (mitochondrion)
   Genes: YALI0C00253g or (YALI0C09636g and YALI0C00253g)
   Evidence: PMID 8972574
   Note: Reaction included due to orthology and bidirectional BLAST with S. cerevisiae gene, added by getModelFromHomology, manual curated grRules

232. ketol-acid reductoisomerase (2-aceto-2-hydroxybutanoate), EC 1.1.1.86
   (S)-2-acetyl-2-hydroxybutanoate + H+ + NADPH -> (2R,3R)-2,3-dihydroxy-3-methylpentanoate + NADP(+)  (mitochondrion)
   Genes: YALI0D03135g
   Evidence: PMID 3027658
   Note: Reaction included due to orthology and bidirectional BLAST with S. cerevisiae gene, added by getModelFromHomology

233. dihydroxy-acid dehydratase (2,3-dihydroxy-3-methylpentanoate), EC 4.2.1.9
   (2R,3R)-2,3-dihydroxy-3-methylpentanoate -> (S)-3-methyl-2-oxopentanoate + H2O  (mitochondrion)
   Genes: YALI0C23408g
   Evidence: PMID 14576278
   Note: Reaction included due to orthology and bidirectional BLAST with S. cerevisiae gene, added by getModelFromHomology

234. lanosterol synthase, EC 5.4.99.7
   (S)-2,3-epoxysqualene -> lanosterol  (cytoplasm)
   Genes: YALI0F04378g
   Note: Reaction included due to bidirectional BLAST with S. cerevisiae gene, added by getModelFromHomology

235. cytochrome P450 lanosterol 14-alpha-demethylase (NADP), EC 1.14.13.70, 1.6.2.4
   2 H+ + lanosterol + 3 NADPH + 3 oxygen -> 4,4-dimethyl-5alpha-cholesta-8,14,24-trien-3beta-ol + formate + 4 H2O + 3 NADP(+)  (cytoplasm)
   Genes: YALI0B05126g and YALI0D04422g
   Evidence: PMID 10622712
   Note: Reaction included due to bidirectional BLAST with S. cerevisiae gene, added by getModelFromHomology

236. C-14 sterol reductase, EC 1.3.1.70
   4,4-dimethyl-5alpha-cholesta-8,14,24-trien-3beta-ol + H+ + NADPH -> 14-demethyllanosterol + NADP(+)  (cytoplasm)
   Genes: YALI0B23298g
   Note: Reaction included due to orthology and bidirectional BLAST with S. cerevisiae gene, added by getModelFromHomology

237. C-4 sterol methyl oxidase (4,4-dimethylzymosterol), EC 1.14.13.72
   14-demethyllanosterol + 3 H+ + 3 NADPH + 3 oxygen -> 4beta-methylzymosterol-4alpha-carboxylic acid + 4 H2O + 3 NADP(+)  (cytoplasm)
   Genes: YALI0F11297g
   Note: Reaction included due to bidirectional BLAST with S. cerevisiae gene, added by getModelFromHomology

238. C-3 sterol dehydrogenase (4-methylzymosterol), EC 1.1.1.170
   4beta-methylzymosterol-4alpha-carboxylic acid + NAD -> 3-dehydro-4-methylzymosterol + carbon dioxide + H+ + NADH  (cytoplasm)
   Genes: YALI0C22165g
   Note: Reaction included due to orthology and bidirectional BLAST with S. cerevisiae gene, added by getModelFromHomology

239. C-3 sterol keto reductase (4-methylzymosterol), EC 1.1.1.270
   3-dehydro-4-methylzymosterol + H+ + NADPH -> 4alpha-methylzymosterol + NADP(+)  (cytoplasm)
   Genes: YALI0B17644g
   Note: Reaction included due to orthology and bidirectional BLAST with S. cerevisiae gene, added by getModelFromHomology

240. C-4 methyl sterol oxidase, EC 1.14.13.72
   4alpha-methylzymosterol + H+ + NADPH + oxygen -> H2O + NADP(+) + zymosterol intermediate 1a  (cytoplasm)
   Genes: YALI0F11297g
   Note: Reaction included due to bidirectional BLAST with S. cerevisiae gene, added by getModelFromHomology

241. C-4 methyl sterol oxidase, EC 1.14.13.72
   H+ + NADPH + oxygen + zymosterol intermediate 1a -> 2 H2O + NADP(+) + zymosterol intermediate 1b  (cytoplasm)
   Genes: YALI0F11297g
   Note: Reaction included due to bidirectional BLAST with S. cerevisiae gene, added by getModelFromHomology

242. C-4 methyl sterol oxidase, EC 1.14.13.72
   H+ + NADPH + oxygen + zymosterol intermediate 1b -> H2O + NADP(+) + zymosterol intermediate 1c  (cytoplasm)
   Genes: YALI0F11297g
   Evidence: PMID 22194828
   Note: Reaction included due to bidirectional BLAST with S. cerevisiae gene, added by getModelFromHomology

243. malonyl-CoA-ACP transacylase, EC 2.3.1.39
   ACP1 + malonyl-CoA <-> carboxyacetyl-ACP + coenzyme A  (mitochondrion)
   Genes: (YALI0F30679g and YALI0A19096g and YALI0C19624g and YALI0D14850g) or (YALI0D24629g and YALI0F29975g and YALI0E18590g)
   Evidence: PMID 15387819
   Note: Reaction curated in iYali4.0

244. nucleoside diphosphate kinase, EC 2.7.4.6
   ATP + dADP -> ADP + dATP  (cytoplasm)
   Genes: YALI0F09229g
   Note: Reaction included due to orthology with S. cerevisiae gene, added by getModelFromHomology

245. nucleoside diphosphate kinase, EC 2.7.4.6
   ATP + dCDP -> ADP + dCTP  (cytoplasm)
   Genes: YALI0F09229g
   Note: Reaction included due to orthology with S. cerevisiae gene, added by getModelFromHomology

246. nucleoside diphosphate kinase, EC 2.7.4.6
   ATP + dGDP -> ADP + dGTP  (cytoplasm)
   Genes: YALI0F09229g
   Note: Reaction included due to orthology with S. cerevisiae gene, added by getModelFromHomology

247. nucleoside diphosphate kinase, EC 2.7.4.6
   ATP + dTDP -> ADP + dTTP  (cytoplasm)
   Genes: YALI0F09229g
   Note: Reaction included due to orthology with S. cerevisiae gene, added by getModelFromHomology

248. nucleoside diphosphate kinase, EC 2.7.4.6
   ATP + GDP -> ADP + GTP  (cytoplasm)
   Genes: YALI0F09229g
   Note: Reaction included due to orthology with S. cerevisiae gene, added by getModelFromHomology

249. nucleoside diphosphate kinase, EC 2.7.4.6
   ATP + IDP -> ADP + ITP  (cytoplasm)
   Genes: YALI0F09229g
   Note: Reaction included due to orthology with S. cerevisiae gene, added by getModelFromHomology

250. nucleoside diphosphate kinase, EC 2.7.4.6
   ATP + dIDP <-> ADP + dITP  (cytoplasm)
   Genes: YALI0F09229g
   Note: Reaction included due to orthology with S. cerevisiae gene, added by getModelFromHomology

251. nucleoside diphosphate kinase, EC 2.7.4.6
   ATP + dUDP <-> ADP + dUTP  (cytoplasm)
   Genes: YALI0F09229g
   Note: Reaction included due to orthology with S. cerevisiae gene, added by getModelFromHomology

252. nucleoside-diphosphate kinase (ATP:UDP), EC 2.7.4.6
   ATP + UDP -> ADP + UTP  (cytoplasm)
   Genes: YALI0F09229g
   Note: Reaction included due to orthology with S. cerevisiae gene, added by getModelFromHomology

253. UDP-N-acetylglucosamine diphosphorylase, EC 2.7.7.23
   H+ + N-acetyl-alpha-D-glucosamine 1-phosphate + UTP <-> diphosphate + UDP-N-acetyl-alpha-D-glucosamine  (cytoplasm)
   Genes: YALI0E03146g
   Evidence: PMID 16408321
   Note: Reaction included due to orthology and bidirectional BLAST with S. cerevisiae gene, added by getModelFromHomology

254. phosphoacetylglucosamine mutase, EC 5.4.2.3
   N-acetyl-D-glucosamine 6-phosphate <-> N-acetyl-alpha-D-glucosamine 1-phosphate  (cytoplasm)
   Genes: YALI0E29579g
   Evidence: PMID 8174553
   Note: Reaction included due to orthology and bidirectional BLAST with S. cerevisiae gene, added by getModelFromHomology

255. phosphoribosyl amino imidazolesuccinocarbozamide synthetase, EC 6.3.2.6
   ATP + L-aspartate + phosphoribosyl-carboxy-aminoimidazole -> 5'-phosphoribosyl-4-(N-succinocarboxamide)-5-aminoimidazole + ADP + H+ + phosphate  (cytoplasm)
   Genes: YALI0E33033g
   Note: Reaction included due to orthology and bidirectional BLAST with S. cerevisiae gene, added by getModelFromHomology

256. adenylosuccinate lyase (AICAR), EC 4.3.2.2
   5'-phosphoribosyl-4-(N-succinocarboxamide)-5-aminoimidazole -> AICAR + fumarate  (cytoplasm)
   Genes: YALI0B17402g
   Note: Reaction included due to orthology and bidirectional BLAST with S. cerevisiae gene, added by getModelFromHomology

257. proline oxidase (NAD), EC 1.5.5.2
   FAD + L-proline -> 1-pyrroline-5-carboxylate + FADH2  (mitochondrion)
   Genes: YALI0B09625g
   Note: Reaction included due to orthology with S. cerevisiae gene, added by getModelFromHomology

258. pyrroline-5-carboxylate reductase, EC 1.5.1.2
   1-pyrroline-5-carboxylate + 2 H+ + NADPH -> L-proline + NADP(+)  (cytoplasm)
   Genes: YALI0B14399g
   Note: Reaction included due to orthology with S. cerevisiae gene, added by getModelFromHomology

259. pyruvate dehydrogenase, EC 1.2.4.1, 1.8.1.4, 2.3.1.12
   coenzyme A + NAD + pyruvate -> acetyl-CoA + carbon dioxide + NADH  (mitochondrion)
   Genes: YALI0E27005g and YALI0F20702g and YALI0D20768g and YALI0B09845g and YALI0D23683g
   Evidence: PMID 8433986
   Note: Reaction included due to orthology and bidirectional BLAST with S. cerevisiae gene, added by getModelFromHomology, manual curated grRules

260. squalene epoxidase (NAD), EC 1.14.14.17
   H+ + NADH + oxygen + squalene -> (S)-2,3-epoxysqualene + H2O + NAD  (endoplasmic reticulum)
   Genes: YALI0E15730g
   Evidence: PMID 10622712
   Note: Reaction included due to orthology and bidirectional BLAST with S. cerevisiae gene, added by getModelFromHomology

261. squalene epoxidase (NADP), EC 1.14.14.17
   H+ + NADPH + oxygen + squalene -> (S)-2,3-epoxysqualene + H2O + NADP(+)  (endoplasmic reticulum)
   Genes: YALI0E15730g
   Evidence: PMID 10622712
   Note: Reaction included due to orthology and bidirectional BLAST with S. cerevisiae gene, added by getModelFromHomology

262. sulfate adenylyltransferase, EC 2.7.7.4
   ATP + H+ + sulphate -> 5'-adenylyl sulfate + diphosphate  (cytoplasm)
   Genes: YALI0B08184g
   Evidence: PMID 197388
   Note: Reaction included due to orthology and bidirectional BLAST with S. cerevisiae gene, added by getModelFromHomology

263. tetrahydrofolate aminomethyltransferase, EC 1.4.4.2, 1.8.1.4, 2.1.2.10
   5,10-methenyl-THF + H2O -> 5-formyltetrahydrofolic acid + H+  (mitochondrion)
   Genes: YALI0E00242g and YALI0F02849g and YALI0D20768g and YALI0A09856g
   Note: Reaction included due to orthology and bidirectional BLAST with S. cerevisiae gene, added by getModelFromHomology, manual curated grRules

264. threonine aldolase, EC 4.1.2.48
   L-threonine -> acetaldehyde + L-glycine  (cytoplasm)
   Genes: YALI0A21417g
   Evidence: PMID 9151955
   Note: Reaction included due to orthology and bidirectional BLAST with S. cerevisiae gene, added by getModelFromHomology

265. 3-oxoacyl-ACP reductase (3-hydroxybutanoyl-ACP), EC 1.1.1.100
   H+ + NADPH + acetoacetyl-ACP -> NADP(+) + 3-hydroxybutanoyl-ACP  (mitochondrion)
   Genes: YALI0C19965g or YALI0D05929g or YALI0F29975g
   Evidence: PMID 9388293
   Note: Reaction included due to orthology with S. cerevisiae gene, added by getModelFromHomology

266. 3-oxoacyl-ACP reductase (3-hydroxyhexanoyl-ACP), EC 1.1.1.100
   H+ + NADPH + 3-oxo-hexanoyl-ACP -> NADP(+) + 3-hydroxyhexanoyl-ACP  (mitochondrion)
   Genes: YALI0C19965g or YALI0D05929g or YALI0F29975g
   Evidence: PMID 9388293
   Note: Reaction included due to orthology with S. cerevisiae gene, added by getModelFromHomology

267. 3-oxoacyl-ACP reductase (3-hydroxyoctanoyl-ACP), EC 1.1.1.100
   H+ + NADPH + 3-oxo-octanoyl-ACP -> NADP(+) + 3-hydroxyoctanoyl-ACP  (mitochondrion)
   Genes: YALI0C19965g or YALI0D05929g or YALI0F29975g
   Evidence: PMID 9388293
   Note: Reaction included due to orthology with S. cerevisiae gene, added by getModelFromHomology

268. acetyl-CoA C-acyltransferase (acetyl-CoA), EC 2.3.1.16
   coenzyme A + acetoacetyl-CoA -> 2 acetyl-CoA  (peroxisome)
   Genes: YALI0E18568g
   Evidence: PMID 12697341
   Note: Reaction included due to orthology and bidirectional BLAST with S. cerevisiae gene, added by getModelFromHomology

269. acetyl-CoA C-acyltransferase (butanoyl-CoA), EC 2.3.1.16
   coenzyme A + 3-oxohexanoyl-CoA -> acetyl-CoA + butanoyl-CoA  (peroxisome)
   Genes: YALI0E18568g
   Evidence: PMID 12697341
   Note: Reaction included due to orthology and bidirectional BLAST with S. cerevisiae gene, added by getModelFromHomology

270. acetyl-CoA C-acyltransferase (hexanoyl-CoA), EC 2.3.1.16
   coenzyme A + 3-oxooctanoyl-CoA -> acetyl-CoA + hexanoyl-CoA  (peroxisome)
   Genes: YALI0E18568g
   Evidence: PMID 12697341
   Note: Reaction included due to orthology and bidirectional BLAST with S. cerevisiae gene, added by getModelFromHomology

271. acetyl-CoA C-acyltransferase (stearoyl-CoA), EC 2.3.1.16
   coenzyme A + 3-oxoicosanoyl-CoA -> acetyl-CoA + stearoyl-CoA  (peroxisome)
   Genes: YALI0E18568g
   Evidence: PMID 12697341
   Note: Reaction included due to orthology and bidirectional BLAST with S. cerevisiae gene, added by getModelFromHomology

272. acetyl-CoA C-acyltransferase (icosanoyl-CoA), EC 2.3.1.16
   coenzyme A + 3-oxodocosanoyl-CoA -> acetyl-CoA + icosanoyl-CoA  (peroxisome)
   Genes: YALI0E18568g
   Evidence: PMID 12697341
   Note: Reaction included due to orthology and bidirectional BLAST with S. cerevisiae gene, added by getModelFromHomology

273. acetyl-CoA C-acyltransferase (docosanoyl-CoA), EC 2.3.1.16
   coenzyme A + 3-oxotetracosanoyl-CoA -> acetyl-CoA + docosanoyl-CoA  (peroxisome)
   Genes: YALI0E18568g
   Evidence: PMID 12697341
   Note: Reaction included due to orthology and bidirectional BLAST with S. cerevisiae gene, added by getModelFromHomology

274. acetyl-CoA C-acyltransferase (cis-tetradec-7-enoyl-CoA), EC 2.3.1.16
   coenzyme A + 3-oxo-cis-hexadec-9-enoyl-CoA -> acetyl-CoA + cis-tetradec-7-enoyl-CoA  (peroxisome)
   Genes: YALI0E18568g
   Evidence: PMID 12697341
   Note: Reaction included due to orthology and bidirectional BLAST with S. cerevisiae gene, added by getModelFromHomology

275. acetyl-CoA C-acyltransferase (cis-dodec-5-enoyl-CoA), EC 2.3.1.16
   coenzyme A + 3-oxo-cis-tetradec-7-enoyl-CoA -> acetyl-CoA + cis-dodec-5-enoyl-CoA  (peroxisome)
   Genes: YALI0E18568g
   Evidence: PMID 12697341
   Note: Reaction included due to orthology and bidirectional BLAST with S. cerevisiae gene, added by getModelFromHomology

276. acetyl-CoA C-acyltransferase (cis-dec-3-enoyl-CoA), EC 2.3.1.16
   coenzyme A + 3-oxo-cis-dodec-5-enoyl-CoA -> acetyl-CoA + cis-dec-3-enoyl-CoA  (peroxisome)
   Genes: YALI0E18568g
   Evidence: PMID 12697341
   Note: Reaction included due to orthology and bidirectional BLAST with S. cerevisiae gene, added by getModelFromHomology

277. acetyl-CoA C-acyltransferase (cis-hexadec-7-enoyl-CoA), EC 2.3.1.16
   coenzyme A + 3-oxo-cis-octadec-9-enoyl-CoA -> acetyl-CoA + cis-hexadec-7-enoyl-CoA  (peroxisome)
   Genes: YALI0E18568g
   Evidence: PMID 12697341
   Note: Reaction included due to orthology and bidirectional BLAST with S. cerevisiae gene, added by getModelFromHomology

278. acetyl-CoA C-acyltransferase (cis-tetradec-5-enoyl-CoA), EC 2.3.1.16
   coenzyme A + 3-oxo-cis-hexadec-7-enoyl-CoA -> acetyl-CoA + cis-tetradec-5-enoyl-CoA  (peroxisome)
   Genes: YALI0E18568g
   Evidence: PMID 12697341
   Note: Reaction included due to orthology and bidirectional BLAST with S. cerevisiae gene, added by getModelFromHomology

279. acetyl-CoA C-acyltransferase (cis-dodec-3-enoyl-CoA), EC 2.3.1.16
   coenzyme A + 3-oxo-cis-tetradec-5-enoyl-CoA -> acetyl-CoA + cis-dodec-3-enoyl-CoA  (peroxisome)
   Genes: YALI0E18568g
   Evidence: PMID 12697341
   Note: Reaction included due to orthology and bidirectional BLAST with S. cerevisiae gene, added by getModelFromHomology

Subsystem: Biosynthesis of antibiotics